AGORA 1.03 Slackia piriformis YIT 12062: genome-scale metabolic model of Slackia piriformis YIT 12062
AGORA reconstructs the metabolism of human gut microbes semi-automatically (Magnusdottir et al. 2017, PMID 27893703).

The model has 1010 reactions, 948 metabolites and 555 genes. Metabolites by compartment: cytosol 844, extracellular space 104.

Subsystems (reactions, genes):
- Glycerophospholipid metabolism: 151, 16
- Fatty acid synthesis: 113, 7
- Exchange/demand reaction: 112, 105
- Transport, extracellular: 102, 45
- Nucleotide interconversion: 48, 24
- Cell wall biosynthesis: 34, 24
- Lipopolysaccharide biosynthesis: 29, 2
- Folate metabolism: 22, 13
- Ubiquinone and other terpenoid-quinone biosynthesis: 19, 6
- Peptide metabolism: 18, 2
- Valine, leucine, and isoleucine metabolism: 17, 13
- Arginine and proline metabolism: 16, 14
- Glycolysis/gluconeogenesis: 16, 16
- NAD metabolism: 16, 12
- Citric acid cycle: 15, 34
- Methionine and cysteine metabolism: 15, 17
- Pyruvate metabolism: 14, 13
- Glycine, serine, alanine, and threonine metabolism: 14, 15
- Reactions with no subsystem: 14, 25
- Histidine metabolism: 13, 16
- Terpenoid backbone biosynthesis: 13, 8
- Aminosugar metabolism: 12, 10
- Purine synthesis: 11, 11
- Phenylalanine metabolism: 11, 16
- CoA synthesis: 10, 11
- Vitamin B6 metabolism: 10, 11
- Thiamine metabolism: 9, 9
- Pyrimidine synthesis: 9, 12
- Propanoate metabolism: 8, 9
- Alanine and aspartate metabolism: 8, 10
- Pentose phosphate pathway: 8, 8
- Urea cycle: 6, 4
- Glutamate metabolism: 6, 7
- Unassigned: 6, 4
- Bile acid metabolism: 5, 2
- Vitamin B12 metabolism: 5, 0
- Glyoxylate and dicarboxylate metabolism: 5, 7
- Lysine metabolism: 4, 3
- Nucleotide salvage pathway: 4, 4
- Starch and sucrose metabolism: 4, 1
- Sulfur metabolism: 4, 18
- Vitamin B2 metabolism: 4, 4
- Pentose and glucuronate interconversions: 4, 3
- Purine catabolism: 3, 4
- beta-Alanine metabolism: 3, 2
- Fatty acid oxidation: 3, 3
- Pyrimidine catabolism: 3, 3
- Tetrahydrobiopterin metabolism: 3, 2
- Cholesterol metabolism: 3, 2
- Tyrosine metabolism: 3, 4
- Nitrogen metabolism: 3, 3
- Butanoate metabolism: 2, 3
- Glutathione metabolism: 2, 2
- Biotin metabolism: 2, 2
- Heme synthesis: 2, 2
- Nucleotide sugar metabolism: 2, 0
- Galactose metabolism: 2, 2
- tRNA Charging: 2, 2
- Others: 1, 1
- O-Glycan degradation: 1, 1
- Oxidative phosphorylation: 1, 1
- Miscellaneous: 1, 0
- Carbon fixation in photosynthetic organisms: 1, 2
- ROS detoxification: 1, 2
- Tryptophan metabolism: 1, 2
- Fructose and mannose metabolism: 1, 1

Biomass reaction biomass416: 0.0030965 10-Formyltetrahydrofolate + 0.0030965 2-Demethylmenaquinone 8 + 0.0030965 5-Methyltetrahydrofolate + 0.0030965 acyl carrier protein + 0.025011 Peptidoglycan polymer (n subunits) + 0.0030965 Adenosylcobalamin + 0.42793 L-alanine + 0.0030965 S-Adenosyl-L-methionine + 0.2467 L-argininium(1+) + 0.20083 L-asparagine + 0.20083 L-aspartate(1-) + 40.1102 ATP + 0.0030965 calcium(2+) + 0.0030965 Chloride + 0.010648 cardiolipin (tetraoctadecanoyl, n-C18:0) + 0.010648 cardiolipin (14-methyl-hexadecanoyl, anteiso-C17) + 0.010648 cardiolipin (15-methyl-hexadecanoyl, iso-C17) + 0.0030965 Coenzyme A + 0.0030965 Co2+ + 0.025011 core oligosaccharide lipid A + 0.084104 CTP + 0.0030965 Cu2+ + 0.076146 L-cysteine + 0.013558 dATP + 0.018481 dCTP + 0.018481 dGTP + DNA replication + 0.013558 dTTP + 0.0030965 Flavin adenine dinucleotide oxidized + 0.0030965 Fe2+ + 0.0030965 Fe3+ + 0.21909 L-glutamine + 0.21909 L-glutamate(1-) + 0.50987 Glycine + 0.0030965 Reduced glutathione + 0.13541 GTP + 35.5403 Water + 0.079264 L-histidine + 0.2418 L-isoleucine + 0.0030965 potassium + 0.37539 L-leucine + 0.28544 L-lysinium(1+) + 0.1278 L-methionine + 0.0030965 magnesium + 0.0030965 Mn2+ + 0.0030965 Menaquinone 8 + 0.0030965 Nicotinamide adenine dinucleotide + 0.0030965 Nicotinamide adenine dinucleotide phosphate + 0.010648 phosphatidylethanolamine (dioctadecanoyl, n-C18:0) + 0.010648 Phosphatidylethanolamine (14-methyl-hexadecanoyl, anteiso-C17) + 0.010648 Phosphatidylethanolamine (15-methyl-hexadecanoyl, iso-C17) + 0.010648 Phosphatidylglycerol (dioctadecanoyl, n-C18:0) + 0.010648 Phosphatidylglycerol (14-methyl-hexadecanoyl, anteiso-C17) + 0.010648 Phosphatidylglycerol (15-methyl-hexadecanoyl, iso-C17) + 0.15452 L-phenylalanine + 0.0030965 Protoheme + 0.18435 L-proline + Protein biosynthesis + 0.0030965 Putrescine + 0.0030965 Pyridoxal 5-phosphate + 0.0030965 Ubiquinone-8 + 0.0030965 Riboflavin + RNA transcription + 0.17946 L-serine + 0.0030965 Siroheme + 0.0030965 sulfate + 0.0030965 Spermidine + 0.0030965 5,6,7,8-Tetrahydrofolate + 0.0030965 Thiamine diphosphate + 0.21107 L-threonine + 0.047202 L-tryptophan + 0.12068 L-tyrosine + 0.025011 Undecaprenyl diphosphate + 0.090832 UTP + 0.35223 L-valine + 0.0030965 Zinc => 0.025011 Peptidoglycan polymer (n-1 subunits) + 40 ADP + 0.0030965 apoprotein + Produced biomass + 0.0030965 Cobinamide + 0.0030965 5,6-Dimethylbenzimidazole + 40 proton + 39.9969 hydrogenphosphate + 0.4846 Diphosphate